Phenylpropanoid biosynthesis in Escherichia coli 99 1753
Subsystem of AGORA2 Escherichia coli 99 1753, a genome-scale metabolic model of Escherichia coli 99 1753, version 2.01. It holds 4 reactions and 2 genes.

reaction | equation | compartment | EC | gene rule | PMID
Coniferyl aldehyde:NADP oxidoreductase | Coniferaldehyde + H2O + NADP+ <=> Ferulate + 2 H+ + NADPH | cytosol | - | BB95_RS15725 or WP_001299679.1 | -
Coniferyl aldehyde:NAD oxidoreductase | Coniferaldehyde + H2O + NAD+ <=> Ferulate + 2 H+ + NADH | cytosol | - | BB95_RS15725 or WP_001299679.1 | -
sinapoyl aldehyde:NADP oxidoreductase | H2O + NADP+ + Sinapaldehyde <=> 2 H+ + NADPH + Sinapate | cytosol | - | WP_001299679.1 or BB95_RS15725 | -
sinapoyl aldehyde:NAD oxidoreductase | H2O + NAD+ + Sinapaldehyde <=> 2 H+ + NADH + Sinapate | cytosol | - | WP_001299679.1 or BB95_RS15725 | -